Pathway: Steroid degradation - Serratia sp. AS13
KEGG pathway sra00984
Organism: Serratia sp. AS13 (Prokaryotes > Bacteria > Enterobacteria > Serratia)
Derived from the reference map by orthology, which does not show that the pathway is active here.
Class: Metabolism > Xenobiotics biodegradation and metabolism

Reactions:
- 3-[(3aS,4S,5R,7aS)-5-Hydroxy-7a-methyl-1-oxooctahydro-1H-inden-4-yl]-3-oxopropanoyl-CoA => Acetyl-CoA + (3aS,4S,5R,7aS)-5-Hydroxy-7a-methyl-1-oxooctahydro-1H-indene-4-carboxyl-CoA. 3-[(3aS,4S,5R,7aS)-5-Hydroxy-7a-methyl-1-oxooctahydro-1H-inden-4-yl]-3-oxopropanoyl-CoA + CoA <=> (3aS,4S,5R,7aS)-5-Hydroxy-7a-methyl-1-oxooctahydro-1H-indene-4-carboxyl-CoA + Acetyl-CoA (R13479, EC 2.3.1.16). Catalysed by acetyl-CoA acyltransferase: SerAS13_0215, SerAS13_3572.
- 9-Carboxy-6-methyl-3,7-dioxononanoyl-CoA => Acetyl-CoA + 7-Carboxy-4-methyl-5-oxoheptanoyl-CoA. 9-Carboxy-6-methyl-3,7-dioxononanoyl-CoA + CoA <=> 7-Carboxy-4-methyl-5-oxoheptanoyl-CoA + Acetyl-CoA (R13483, EC 2.3.1.16). Catalysed by acetyl-CoA acyltransferase: SerAS13_0215, SerAS13_3572.
- 3,24-Dioxocholest-4-en-26-oyl-CoA => Propanoyl-CoA + 3-Oxochol-4-en-24-oyl-CoA. 3,24-Dioxocholest-4-en-26-oyl-CoA + CoA <=> 3-Oxochol-4-en-24-oyl-CoA + Propanoyl-CoA (R13467, EC 2.3.1.16). Catalysed by acetyl-CoA acyltransferase: SerAS13_0215, SerAS13_3572.
- 3,22-Dioxochol-4-en-24-oyl-CoA => Acetyl-CoA + 3-Oxopregnene-20-carboxyl-CoA. 3,22-Dioxochol-4-en-24-oyl-CoA + CoA <=> 3-Oxopregnene-20-carboxyl-CoA + Acetyl-CoA (R13471, EC 2.3.1.16). Catalysed by acetyl-CoA acyltransferase: SerAS13_0215, SerAS13_3572.
